# Sulfur relay system - Faecalibacterium duncaniae JCM 31915
KEGG pathway fdu04122
Organism: Faecalibacterium duncaniae JCM 31915 (Prokaryotes > Bacteria > Clostridia > Faecalibacterium)
Projected from a reference pathway through KEGG orthologs, so not all of it need apply to this organism.
Class: Genetic Information Processing > Folding, sorting and degradation

Ubiquitin and ubiquitin-like proteins (Ubls) are signalling messengers that control many cellular functions, such as cell proliferation, apoptosis, and DNA repair. It is suggested that Ub-protein modification evolved from prokaryotic sulfurtransfer systems. Molybdenum cofactor (Moco) and thiamin are sulfur-containing cofactors whose biosynthesis includes a key sulfur transfer step that uses unique sulfur carrier proteins, MoaD and ThiS. Ubiquitin, MoaD, and ThiS are all structurally related proteins whose C-termini are activated through adenylation by homologous E1-like enzymes. s2T biosynthesis may share similar chemistry with Moco and thiamin synthesis. In Saccharomyces cerevisiae, Urm1 and Uba4 function as part of a ubl protein conjugation system, though they have sequence homology to bacterial sulfur-transfer enzymes and the ability to function in sulfur transfer.

Interactions and regulation (reference wiring, genes placed by orthology):
GXM22_07325 [iscS]/GXM22_13570 [iscS]/GXM22_03860 [iscS] activates thiI.
thiI binds GXM22_03210 [thiF].

Genes:
GXM22_07325: cysteine desulfurase [K04487; EC 2.8.1.7]
GXM22_13570: cysteine desulfurase [K04487; EC 2.8.1.7]
GXM22_03860: cysteine desulfurase [K04487; EC 2.8.1.7]
mnmA (GXM22_02610): tRNA 2-thiouridine(34) synthase MnmA [K00566; EC 2.8.1.13]
moaA (GXM22_09525): GTP 3',8-cyclase MoaA [K03639; EC 4.1.99.22]
moaC (GXM22_09530): cyclic pyranopterin monophosphate synthase MoaC [K03637; EC 4.6.1.17]
GXM22_09520: MOSC domain-containing protein [K03831; EC 2.7.7.75]
thiI (GXM22_03865): tRNA 4-thiouridine(8) synthase ThiI [K03151; EC 2.8.1.4]
GXM22_03210: ThiF family adenylyltransferase [K03148; EC 2.7.7.73]
